# Folate biosynthesis - Escherichia coli O7:K1 CE10
KEGG pathway eoc00790
Organism: Escherichia coli O7:K1 CE10 (Prokaryotes > Bacteria > Enterobacteria > Escherichia)
Genes are placed on KEGG's reference pathway by orthology. The organism may not use every step.
Class: Metabolism > Metabolism of cofactors and vitamins

## Tetrahydrofolate biosynthesis, GTP => THF (module M00126, complete in this genome)
(1) GTP => Formamidopyrimidine nucleoside triphosphate. GTP + H2O <=> Formamidopyrimidine nucleoside triphosphate (R00428, EC 3.5.4.16). Catalysed by GTP cyclohydrolase IA: folE (CE10_2524).
(2) Formamidopyrimidine nucleoside triphosphate => 2,5-Diaminopyrimidine nucleoside triphosphate. Formamidopyrimidine nucleoside triphosphate + H2O <=> 2,5-Diaminopyrimidine nucleoside triphosphate + Formate (R05046, EC 3.5.4.16). Catalysed by GTP cyclohydrolase IA: folE.
(3) 2,5-Diaminopyrimidine nucleoside triphosphate <=> 2,5-Diamino-6-(5'-triphosphoryl-3',4'-trihydroxy-2'-oxopentyl)-amino-4-oxopyrimidine (R05048, EC 3.5.4.16). Catalysed by GTP cyclohydrolase IA: folE.
(4) 2,5-Diamino-6-(5'-triphosphoryl-3',4'-trihydroxy-2'-oxopentyl)-amino-4-oxopyrimidine => 7,8-Dihydroneopterin 3'-triphosphate. 7,8-Dihydroneopterin 3'-triphosphate + H2O <=> 2,5-Diamino-6-(5'-triphosphoryl-3',4'-trihydroxy-2'-oxopentyl)-amino-4-oxopyrimidine (R04639, EC 3.5.4.16). Catalysed by GTP cyclohydrolase IA: folE.
(5) 7,8-Dihydroneopterin 3'-triphosphate => Dihydroneopterin phosphate. 7,8-Dihydroneopterin 3'-triphosphate + H2O <=> Dihydroneopterin phosphate + Diphosphate (R04638, EC 3.6.1.67). Catalysed by dihydroneopterin triphosphate diphosphatase: nudB (CE10_2151).
(6) Dihydroneopterin phosphate => 7,8-Dihydroneopterin. Reaction R04621. No gene is listed for this step.
- Alternative to steps 5-6: 7,8-Dihydroneopterin 3'-triphosphate => 7,8-Dihydroneopterin. 7,8-Dihydroneopterin 3'-triphosphate + 3 H2O <=> 7,8-Dihydroneopterin + 3 Orthophosphate (R04620, EC 3.1.3.1). Catalysed by alkaline phosphatase: phoA (CE10_0346).
(7) 7,8-Dihydroneopterin => 6-(Hydroxymethyl)-7,8-dihydropterin. 7,8-Dihydroneopterin <=> Glycolaldehyde + 6-(Hydroxymethyl)-7,8-dihydropterin (R03504, EC 4.1.2.25). Catalysed by 7,8-dihydroneopterin aldolase/epimerase/oxygenase: folB (CE10_3587).
(8) 6-(Hydroxymethyl)-7,8-dihydropterin => 6-Hydroxymethyl-7,8-dihydropterin diphosphate. ATP + 6-(Hydroxymethyl)-7,8-dihydropterin <=> AMP + 6-Hydroxymethyl-7,8-dihydropterin diphosphate (R03503, EC 2.7.6.3). Catalysed by 2-amino-4-hydroxy-6-hydroxymethyldihydropteridine diphosphokinase: folK (CE10_0146).
(9) From the product of step 7: 6-(Hydroxymethyl)-7,8-dihydropterin => Dihydropteroate. 6-(Hydroxymethyl)-7,8-dihydropterin + 4-Aminobenzoate <=> Dihydropteroate + H2O (R03066, EC 2.5.1.15). Catalysed by dihydropteroate synthase: folP (CE10_3707).
(10) From the product of step 8: 6-Hydroxymethyl-7,8-dihydropterin diphosphate => Dihydropteroate. 6-Hydroxymethyl-7,8-dihydropterin diphosphate + 4-Aminobenzoate <=> Diphosphate + Dihydropteroate (R03067, EC 2.5.1.15). Catalysed by dihydropteroate synthase: folP.
(11) Dihydropteroate => Dihydrofolate. ATP + Dihydropteroate + L-Glutamate <=> ADP + Orthophosphate + Dihydrofolate (R02237, EC 6.3.2.12, 6.3.2.17). Catalysed by dihydrofolate synthase / folylpolyglutamate synthase: folC (CE10_2700).
(12) Dihydrofolate <=> Tetrahydrofolate. Tetrahydrofolate + NAD+ <=> Dihydrofolate + NADH + H+ (R00936, EC 1.5.1.3). Catalysed by dihydrofolate reductase: folA (CE10_0049); dihydromonapterin reductase / dihydrofolate reductase: folM (CE10_1878). Alternatively: Tetrahydrofolate + NADP+ <=> Dihydrofolate + NADPH + H+ (R00939, EC 1.5.1.3). Catalysed by dihydrofolate reductase: folA; dihydromonapterin reductase / dihydrofolate reductase: folM.

## PreQ1 biosynthesis, GTP => 7-Aminomethyl-7-deazaguanine (module M00988, complete in this genome)
(1) GTP => Formamidopyrimidine nucleoside triphosphate. Reaction R00428 (folE), as in step 1 of module M00126.
(2) Formamidopyrimidine nucleoside triphosphate => 2,5-Diaminopyrimidine nucleoside triphosphate. Reaction R05046 (folE), as in step 2 of module M00126.
(3) 2,5-Diaminopyrimidine nucleoside triphosphate => 2,5-Diamino-6-(5'-triphosphoryl-3',4'-trihydroxy-2'-oxopentyl)-amino-4-oxopyrimidine. Reaction R05048 (folE), as in step 3 of module M00126.
(4) 2,5-Diamino-6-(5'-triphosphoryl-3',4'-trihydroxy-2'-oxopentyl)-amino-4-oxopyrimidine => 7,8-Dihydroneopterin 3'-triphosphate. Reaction R04639 (folE), as in step 4 of module M00126.
(5) 7,8-Dihydroneopterin 3'-triphosphate => 6-Carboxy-5,6,7,8-tetrahydropterin. 7,8-Dihydroneopterin 3'-triphosphate + H2O <=> 6-Carboxy-5,6,7,8-tetrahydropterin + Acetaldehyde + Triphosphate (R09959, EC 4.1.2.50). Catalysed by 6-pyruvoyltetrahydropterin/6-carboxytetrahydropterin synthase: queD (CE10_3182).
(6) 6-Carboxy-5,6,7,8-tetrahydropterin => 7-Carboxy-7-carbaguanine. 6-Carboxy-5,6,7,8-tetrahydropterin <=> 7-Carboxy-7-carbaguanine + Ammonia (R10002, EC 4.3.99.3). Catalysed by 7-carboxy-7-deazaguanine synthase: ygcF (CE10_3200).
(7) 7-Carboxy-7-carbaguanine => 7-Cyano-7-carbaguanine. 2 ATP + Ammonia + 7-Carboxy-7-carbaguanine <=> 2 AMP + 2 Diphosphate + 7-Cyano-7-carbaguanine (R09978, EC 6.3.4.20). Catalysed by 7-cyano-7-deazaguanine synthase: queC (CE10_0417).
(8) 7-Cyano-7-carbaguanine => 7-Aminomethyl-7-carbaguanine. 7-Aminomethyl-7-carbaguanine + 2 NADP+ <=> 7-Cyano-7-carbaguanine + 2 NADPH + 2 H+ (R07605, EC 1.7.1.13). Catalysed by 7-cyano-7-deazaguanine reductase: queF (CE10_3220).

## Further reactions
- GTP => 2,5-Diamino-6-(5-phospho-D-ribosylamino)pyrimidin-4(3H)-one. GTP + 4 H2O <=> Formate + 2,5-Diamino-6-(5-phospho-D-ribosylamino)pyrimidin-4(3H)-one + 2 Orthophosphate (R00425, EC 3.5.4.25). Catalysed by GTP cyclohydrolase II: ribA (CE10_1519).
- 7,8-Dihydroneopterin 3'-triphosphate => 6-Pyruvoyltetrahydropterin. 7,8-Dihydroneopterin 3'-triphosphate <=> 6-Pyruvoyltetrahydropterin + Triphosphate (R04286, EC 4.2.3.12). Catalysed by 6-pyruvoyltetrahydropterin/6-carboxytetrahydropterin synthase: queD.
- GTP => (8S)-3',8-Cyclo-7,8-dihydroguanosine 5'-triphosphate. GTP + S-Adenosyl-L-methionine + Reduced acceptor <=> (8S)-3',8-Cyclo-7,8-dihydroguanosine 5'-triphosphate + 5'-Deoxyadenosine + L-Methionine + Acceptor (R09394, EC 4.1.99.22). Catalysed by GTP 3',8-cyclase: moaA (CE10_0801).
- (8S)-3',8-Cyclo-7,8-dihydroguanosine 5'-triphosphate => Precursor Z. (8S)-3',8-Cyclo-7,8-dihydroguanosine 5'-triphosphate + H2O <=> Precursor Z + Diphosphate (R11372, EC 4.6.1.17). Catalysed by cyclic pyranopterin monophosphate synthase: moaC (CE10_0803).
- 7,8-Dihydroneopterin 3'-triphosphate <=> 7,8-Dihydromonapterin 3'-triphosphate (R11082, EC 5.1.99.7). Catalysed by D-erythro-7,8-dihydroneopterin triphosphate epimerase: folX (CE10_2686).
- 7,8-Dihydroneopterin => 7,8-Dihydroxanthopterin. 7,8-Dihydroneopterin + Oxygen <=> 7,8-Dihydroxanthopterin + Formate + Glycolaldehyde (R11037, EC 1.13.11.81). Catalysed by 7,8-dihydroneopterin aldolase/epimerase/oxygenase: folB.
- 7,8-Dihydroneopterin <=> 7,8-Dihydromonapterin (R11073, EC 5.1.99.8). Catalysed by 7,8-dihydroneopterin aldolase/epimerase/oxygenase: folB.
- 7,8-Dihydromonapterin => 5,6,7,8-Tetrahydromonapterin. 5,6,7,8-Tetrahydromonapterin + NADP+ <=> 7,8-Dihydromonapterin + NADPH + H+ (R11019, EC 1.5.1.50). Catalysed by dihydromonapterin reductase / dihydrofolate reductase: folM.
- Dihydrofolate <=> Folate. Dihydrofolate + NAD+ <=> Folate + NADH + H+ (R02235, EC 1.5.1.3). Catalysed by dihydrofolate reductase: folA.
- Folate => Tetrahydrofolate. Tetrahydrofolate + 2 NAD+ <=> Folate + 2 NADH + 2 H+ (R00937, EC 1.5.1.3). Catalysed by dihydrofolate reductase: folA.
- Tetrahydrofolate <=> THF-L-glutamate. ATP + Tetrahydrofolate + L-Glutamate <=> ADP + Orthophosphate + THF-L-glutamate (R00942, EC 6.3.2.17). Catalysed by dihydrofolate synthase / folylpolyglutamate synthase: folC.
- Folate => Tetrahydrofolate. Tetrahydrofolate + 2 NADP+ <=> Folate + 2 NADPH + 2 H+ (R00940, EC 1.5.1.3). Catalysed by dihydrofolate reductase: folA.
- Dihydrofolate <=> Folate. Dihydrofolate + NADP+ <=> Folate + NADPH + H+ (R02236, EC 1.5.1.3). Catalysed by dihydrofolate reductase: folA.
- 7,8-Dihydrobiopterin => Tetrahydrobiopterin. Tetrahydrobiopterin + NADP+ <=> 7,8-Dihydrobiopterin + NADPH + H+ (R11765, EC 1.5.1.3). Catalysed by dihydrofolate reductase: folA.
- Chorismate => 4-Amino-4-deoxychorismate. Chorismate + L-Glutamine <=> 4-Amino-4-deoxychorismate + L-Glutamate (R01716, EC 2.6.1.85). Catalysed by para-aminobenzoate synthetase component II: pabA (CE10_3882); para-aminobenzoate synthetase component I: pabB (CE10_2095).
- 4-Amino-4-deoxychorismate => 4-Aminobenzoate. 4-Amino-4-deoxychorismate <=> 4-Aminobenzoate + Pyruvate (R05553, EC 4.1.3.38). Catalysed by 4-amino-4-deoxychorismate lyase: pabC (CE10_1176).
- THF-polyglutamate <=> THF-polyglutamate. ATP + THF-polyglutamate(n) + L-Glutamate <=> ADP + Orthophosphate + THF-polyglutamate(n+1) (R04241, EC 6.3.2.17). Catalysed by dihydrofolate synthase / folylpolyglutamate synthase: folC.

## Modules complete in this genome
- Tetrahydrofolate biosynthesis, GTP => THF (M00126)
- Molybdenum cofactor biosynthesis, GTP => molybdenum cofactor (M00880)
- PreQ1 biosynthesis, GTP => 7-Aminomethyl-7-deazaguanine (M00988)
